AOryzifermentans (Anna-cell/mimeco): pinoresinol degradation
Organism: an organism or community that the file does not name
5 reactions and 5 genes.

1. 3-oxoadipate:NAD+ oxidoreductase (rxn02141_c0), EC 1.3.1.32
   H+ + NADH + Maleylacetate => NAD + 3-Oxoadipate  (cytosol)
   Genes: WP_006116615.1 or WP_063353568.1 or WP_089179393.1 or WP_089179402.1 or WP_089179531.1

2. 3-oxoadipate:NADP+ oxidoreductase (rxn02142_c0), EC 1.3.1.32
   H+ + NADPH + Maleylacetate => NADP + 3-Oxoadipate  (cytosol)
   Genes: WP_006116615.1 or WP_063353568.1 or WP_089179393.1 or WP_089179402.1 or WP_089179531.1

3. vanillin:NAD oxidoreductase (rxn03969_c0), EC 1.2.1.67
   H2O + NAD + Vanillin => 2 H+ + NADH + Vanillate  (cytosol)
   Genes: WP_006116615.1 or WP_063353568.1 or WP_089179402.1 or WP_089179531.1

4. Vanillin: NAD oxidoreductase (34dhbald) (rxn12681_c0), EC 1.2.1.67
   H2O + NAD + Protocatechualdehyde <=> H+ + NADH + Protocatechuate  (cytosol)
   Genes: WP_006116615.1 or WP_063353568.1 or WP_089179402.1 or WP_089179531.1

5. maleylacetate reductase (rxn16086_c0), EC 1.3.1.32
   H+ + NADH + 5-Methylmaleylacetate => NAD + 2-Methyl-3-oxoadipate  (cytosol)
   Genes: WP_006116615.1 or WP_063353568.1 or WP_089179393.1 or WP_089179402.1 or WP_089179531.1